One subsystem of FNED7-bin-5 (celawson87/reverseEcology), a genome-scale metabolic model of an organism or community that the file does not name: 8 reactions and 6 genes.
The model file names no subsystems; reactions are grouped by the subsystem or pathway that their identifiers have in BiGG, VMH, KEGG or MetaCyc, so a group may be only a fragment of its pathway.

1. 2 methylpropanoyl CoA enzyme N6 dihydrolipoyllysine S 2 methylpropanoyltransferase, EC 2.3.1.168
   Dihydrolipoamide + Isobutyryl-CoA <=> CoA + S-(2-Methylpropionyl)-dihydrolipoamide  (cytosol)
   Genes: FNED7-bin-5_CDS_2301

2. L-Isoleucine:2-oxoglutarate aminotransferase, EC 2.6.1.42
   2-Oxoglutarate + L-Isoleucine <=> L-Glutamate + 3MOP  (cytosol)
   Genes: FNED7-bin-5_CDS_1246 or FNED7-bin-5_CDS_1550

3. L-Valine:2-oxoglutarate aminotransferase, EC 2.6.1.42, 2.6.1.6
   2-Oxoglutarate + L-Valine <=> L-Glutamate + 3-Methyl-2-oxobutanoate  (cytosol)
   Genes: FNED7-bin-5_CDS_1246 or FNED7-bin-5_CDS_1550

4. L-Leucine:2-oxoglutarate aminotransferase, EC 2.6.1.42, 2.6.1.6, 2.6.1.67
   2-Oxoglutarate + L-Leucine <=> L-Glutamate + 4MOP  (cytosol)
   Genes: FNED7-bin-5_CDS_1246 or FNED7-bin-5_CDS_1550

5. 3 methylbutanoyl CoA enzyme N6 dihydrolipoyllysine S 3 methylbutanoyltransferase, EC 2.3.1.168
   Dihydrolipoamide + Isovaleryl-CoA <=> CoA + S-(3-Methylbutanoyl)-dihydrolipoamide-E  (cytosol)
   Genes: FNED7-bin-5_CDS_2301

6. (2S)-alpha-Leucine 2,3-aminomutase, EC 5.4.3.7
   L-Leucine <=> L-beta-Leucine  (cytosol)
   Genes: FNED7-bin-5_CDS_2158 or FNED7-bin-5_CDS_1727

7. acetyl CoA propanoyl CoA 2 C acetyltransferase, EC 2.3.1.16, 2.3.1.9
   Acetyl-CoA + Propionyl-CoA <=> CoA + 2-Methylacetoacetyl-CoA  (cytosol)
   Genes: FNED7-bin-5_CDS_1614

8. S 2 methylbutanoyl CoA enzyme N6 dihydrolipoyllysine S 2 methylbutanoyltransferase, EC 2.3.1.168
   Dihydrolipoamide + 2-Methylbutyryl-CoA <=> CoA + S-(2-Methylbutanoyl)-dihydrolipoamide-E  (cytosol)
   Genes: FNED7-bin-5_CDS_2301

Subsystem: Valine, leucine and isoleucine degradation